# Biosynthesis of nucleotide sugars - Acidilobus saccharovorans
KEGG pathway asc01250
Organism: Acidilobus saccharovorans (Prokaryotes > Archaea > Thermoproteota > Acidilobus)
The steps and any description are KEGG's general ones. This genome's genes are matched to them by orthology.
Only part of this genome's gene assignments is listed here.
Class: Pathway map

## dTDP-L-Rha biosynthesis, Glc-1P => dTDP-L-Rha (module M00793, complete in this genome)
1) D-Glucose 1-phosphate => dTDP-glucose. dTTP + D-Glucose 1-phosphate <=> Diphosphate + dTDP-glucose (R02328, EC 2.7.7.24). Catalysed by glucose-1-phosphate thymidylyltransferase: ASAC_0106, ASAC_0660; UDP-N-acetylglucosamine diphosphorylase / glucose-1-phosphate thymidylyltransferase / UDP-N-acetylgalactosamine diphosphorylase / glucosamine-1-phosphate N-acetyltransferase / galactosamine-1-phosphate N-acetyltransferase: ASAC_1091.
2) dTDP-glucose => dTDP-4-oxo-6-deoxy-D-glucose. dTDP-glucose <=> dTDP-4-oxo-6-deoxy-D-glucose + H2O (R06513, EC 4.2.1.46). Catalysed by dTDP-glucose 4,6-dehydratase: ASAC_0661.
3) dTDP-4-oxo-6-deoxy-D-glucose <=> dTDP-4-dehydro-beta-L-rhamnose (R06514, EC 5.1.3.13). Catalysed by dTDP-4-dehydrorhamnose 3,5-epimerase: ASAC_0658.
4) dTDP-4-dehydro-beta-L-rhamnose => dTDP-L-rhamnose. dTDP-L-rhamnose + NADP+ <=> dTDP-4-dehydro-beta-L-rhamnose + NADPH + H+ (R02777, EC 1.1.1.133). Catalysed by dTDP-4-dehydrorhamnose reductase: ASAC_0659.

## GDP-Man biosynthesis, Fru-6P => GDP-Man (module M01000, complete in this genome)
1) D-Fructose 6-phosphate <=> D-Mannose 6-phosphate. D-Mannose 6-phosphate <=> D-Fructose 6-phosphate (R00772, EC 5.3.1.8). Catalysed by glucose/mannose-6-phosphate isomerase: ASAC_1207.
2) D-Mannose 6-phosphate <=> D-Mannose 1-phosphate (R01818, EC 5.4.2.8). Catalysed by phosphomannomutase / phosphoglucomutase: ASAC_0747.
3) D-Mannose 1-phosphate => GDP-mannose. GTP + D-Mannose 1-phosphate <=> Diphosphate + GDP-mannose (R00885, EC 2.7.7.13). Catalysed by mannose-1-phosphate guanylyltransferase: ASAC_0162.

## UDP-Gal biosynthesis, Gal => UDP-Gal (module M00554, complete in this genome)
1) alpha-D-Galactose => alpha-D-Galactose 1-phosphate. ATP + alpha-D-Galactose <=> ADP + alpha-D-Galactose 1-phosphate (R01092, EC 2.7.1.6). Catalysed by galactokinase: ASAC_0788.
2) alpha-D-Galactose 1-phosphate => UDP-alpha-D-galactose. UDP-glucose + alpha-D-Galactose 1-phosphate <=> D-Glucose 1-phosphate + UDP-alpha-D-galactose (R00955, EC 2.7.7.12). Catalysed by UDPglucose--hexose-1-phosphate uridylyltransferase: ASAC_0789.

## UDP-GlcNAc biosynthesis, prokaryotes, Fru-6P => UDP-GlcNAc (module M00909, partly present)
1) D-Fructose 6-phosphate => D-Glucosamine 6-phosphate. L-Glutamine + D-Fructose 6-phosphate <=> L-Glutamate + D-Glucosamine 6-phosphate (R00768, EC 2.6.1.16). Catalysed by glutamine---fructose-6-phosphate transaminase (isomerizing): ASAC_0107, ASAC_1340.
2) D-Glucosamine 6-phosphate => alpha-D-Glucosamine 1-phosphate. Reaction R02060.
3) alpha-D-Glucosamine 1-phosphate => N-Acetyl-alpha-D-glucosamine 1-phosphate. Acetyl-CoA + alpha-D-Glucosamine 1-phosphate <=> CoA + N-Acetyl-alpha-D-glucosamine 1-phosphate (R05332, EC 2.3.1.157). Catalysed by UDP-N-acetylglucosamine diphosphorylase / glucose-1-phosphate thymidylyltransferase / UDP-N-acetylgalactosamine diphosphorylase / glucosamine-1-phosphate N-acetyltransferase / galactosamine-1-phosphate N-acetyltransferase: ASAC_1091.
4) N-Acetyl-alpha-D-glucosamine 1-phosphate => UDP-N-acetyl-alpha-D-glucosamine. UTP + N-Acetyl-alpha-D-glucosamine 1-phosphate <=> Diphosphate + UDP-N-acetyl-alpha-D-glucosamine (R00416, EC 2.7.7.23). Catalysed by UDP-N-acetylglucosamine diphosphorylase / glucose-1-phosphate thymidylyltransferase / UDP-N-acetylgalactosamine diphosphorylase / glucosamine-1-phosphate N-acetyltransferase / galactosamine-1-phosphate N-acetyltransferase: ASAC_1091.

## UDP-GalNAc biosynthesis, Fru-6P => UDP-GalNAc (module M01002, partly present)
1) D-Fructose 6-phosphate => D-Glucosamine 6-phosphate. Reaction R00768 (ASAC_0107, ASAC_1340), as in step 1 of module M00909.
2) D-Glucosamine 6-phosphate <=> D-Galactosamine 6-phosphate. Reaction R12220.
3) D-Galactosamine 6-phosphate => alpha-D-Galactosamine 1-phosphate. Reaction R12221.
4) alpha-D-Galactosamine 1-phosphate => N-Acetyl-alpha-D-galactosamine 1-phosphate. Acetyl-CoA + alpha-D-Galactosamine 1-phosphate <=> CoA + N-Acetyl-alpha-D-galactosamine 1-phosphate (R12242, EC 2.3.1.276). Catalysed by UDP-N-acetylglucosamine diphosphorylase / glucose-1-phosphate thymidylyltransferase / UDP-N-acetylgalactosamine diphosphorylase / glucosamine-1-phosphate N-acetyltransferase / galactosamine-1-phosphate N-acetyltransferase: ASAC_1091.
5) N-Acetyl-alpha-D-galactosamine 1-phosphate => UDP-N-acetyl-D-galactosamine. UTP + N-Acetyl-alpha-D-galactosamine 1-phosphate <=> Diphosphate + UDP-N-acetyl-D-galactosamine (R10183, EC 2.7.7.83). Catalysed by UDP-N-acetylglucosamine diphosphorylase / glucose-1-phosphate thymidylyltransferase / UDP-N-acetylgalactosamine diphosphorylase / glucosamine-1-phosphate N-acetyltransferase / galactosamine-1-phosphate N-acetyltransferase: ASAC_1091.

## UDP-Glc biosynthesis, Glc => UDP-Glc (module M00549, partly present)
1) alpha-D-Glucose => alpha-D-Glucose 6-phosphate. ATP + alpha-D-Glucose <=> ADP + alpha-D-Glucose 6-phosphate (R01786, EC 2.7.1.2). Catalysed by glucokinase: ASAC_0878.
2) alpha-D-Glucose 6-phosphate => D-Glucose 1-phosphate. D-Glucose 1-phosphate <=> alpha-D-Glucose 6-phosphate (R00959, EC 5.4.2.2). Catalysed by phosphomannomutase / phosphoglucomutase: ASAC_0747.
3) D-Glucose 1-phosphate => UDP-glucose. Reaction R00289.

## Further reactions
  UDP-glucose <=> UDP-alpha-D-galactose (R00291, EC 5.1.3.2). Catalysed by UDP-glucose 4-epimerase: ASAC_0064, ASAC_0367.
  alpha-D-Glucose 6-phosphate <=> D-Fructose 6-phosphate (R13199, EC 5.3.1.9). Catalysed by glucose/mannose-6-phosphate isomerase: ASAC_1207.
  UDP-glucose => UDP-6-sulfoquinovose. UDP-glucose + Sulfite <=> UDP-6-sulfoquinovose + H2O (R05775, EC 3.13.1.1). Catalysed by UDP-sulfoquinovose synthase: ASAC_0488.

## Modules complete in this genome
  UDP-Gal biosynthesis, Gal => UDP-Gal (M00554)
  dTDP-L-Rha biosynthesis, Glc-1P => dTDP-L-Rha (M00793)
  GDP-Man biosynthesis, Fru-6P => GDP-Man (M01000)
